# Carbon metabolism - Manis javanica (Malayan pangolin)
KEGG pathway mjv01200
Organism: Manis javanica (Malayan pangolin) (Eukaryotes > Animals > Mammals > Pholidota)
Projected from a reference pathway through KEGG orthologs, so not all of it need apply to this organism.
Class: Pathway map

[Pentose phosphate pathway (Pentose phosphate cycle) (module M00004, complete in this genome)]
Step 1: beta-D-Glucose 6-phosphate => D-Glucono-1,5-lactone 6-phosphate. beta-D-Glucose 6-phosphate + NADP+ <=> D-Glucono-1,5-lactone 6-phosphate + NADPH + H+ (R02736, EC 1.1.1.363, 1.1.1.49). Catalysed by glucose-6-phosphate 1-dehydrogenase: G6PD (108400818); hexose-6-phosphate dehydrogenase: H6PD (108398242). Alternatively: beta-D-Glucose 6-phosphate + NAD+ <=> D-Glucono-1,5-lactone 6-phosphate + NADH + H+ (R10907, EC 1.1.1.363). Catalysed by glucose-6-phosphate 1-dehydrogenase: G6PD.
Step 2: D-Glucono-1,5-lactone 6-phosphate => 6-Phospho-D-gluconate. D-Glucono-1,5-lactone 6-phosphate + H2O <=> 6-Phospho-D-gluconate (R02035, EC 3.1.1.31). Catalysed by 6-phosphogluconolactonase: PGLS (108386558); hexose-6-phosphate dehydrogenase: H6PD.
Step 3: 6-Phospho-D-gluconate => D-Ribulose 5-phosphate. 6-Phospho-D-gluconate + NADP+ <=> D-Ribulose 5-phosphate + CO2 + NADPH + H+ (R01528, EC 1.1.1.44). Catalysed by 6-phosphogluconate dehydrogenase: PGD (108400730). Alternatively: 6-Phospho-D-gluconate + NAD+ <=> D-Ribulose 5-phosphate + CO2 + NADH + H+ (R10221, EC 1.1.1.343). Catalysed by 6-phosphogluconate dehydrogenase: PGD.
Step 4: D-Ribulose 5-phosphate <=> D-Xylulose 5-phosphate (R01529, EC 5.1.3.1). Catalysed by ribulose-phosphate 3-epimerase: RPE (108394311).
Step 5: From the product of step 3: D-Ribulose 5-phosphate <=> D-Ribose 5-phosphate. D-Ribose 5-phosphate <=> D-Ribulose 5-phosphate (R01056, EC 5.3.1.6). Catalysed by ribose 5-phosphate isomerase A: RPIA (108410296).
Step 6: D-Ribose 5-phosphate + D-Xylulose 5-phosphate <=> Sedoheptulose 7-phosphate + D-Glyceraldehyde 3-phosphate. Sedoheptulose 7-phosphate + D-Glyceraldehyde 3-phosphate <=> D-Ribose 5-phosphate + D-Xylulose 5-phosphate (R01641, EC 2.2.1.1). Catalysed by transketolase: TKT (108408292).
Step 7: Sedoheptulose 7-phosphate + D-Glyceraldehyde 3-phosphate <=> D-Erythrose 4-phosphate + D-Fructose 6-phosphate (R08575, EC 2.2.1.2). Catalysed by transaldolase: TALDO1 (108408641).
Step 8: D-Erythrose 4-phosphate + D-Xylulose 5-phosphate <=> D-Fructose 6-phosphate + D-Glyceraldehyde 3-phosphate. D-Fructose 6-phosphate + D-Glyceraldehyde 3-phosphate <=> D-Erythrose 4-phosphate + D-Xylulose 5-phosphate (R01067, EC 2.2.1.1). Catalysed by transketolase: TKT.
Step 9: D-Fructose 6-phosphate <=> alpha-D-Glucose 6-phosphate. alpha-D-Glucose 6-phosphate <=> D-Fructose 6-phosphate (R13199, EC 5.3.1.9). Catalysed by glucose-6-phosphate isomerase: GPI (108402432).
Step 10: alpha-D-Glucose 6-phosphate <=> beta-D-Glucose 6-phosphate (R02739, EC 5.3.1.9). Catalysed by glucose-6-phosphate isomerase: GPI.

[Glycolysis (Embden-Meyerhof pathway), glucose => pyruvate (module M00001, complete in this genome)]
Step 1: alpha-D-Glucose => alpha-D-Glucose 6-phosphate. ATP + alpha-D-Glucose <=> ADP + alpha-D-Glucose 6-phosphate (R01786, EC 2.7.1.1, 2.7.1.2). Catalysed by hexokinase: HKDC1 (108388525), HK2 (108389977), HK1 (108395133), HK3 (108402203); glucokinase: GCK (108394025). Alternatively: alpha-D-Glucose + ADP <=> alpha-D-Glucose 6-phosphate + AMP (R09085, EC 2.7.1.147). Catalysed by ADP-dependent glucokinase: ADPGK (108394720).
Step 2: alpha-D-Glucose 6-phosphate <=> D-Fructose 6-phosphate. Reaction R13199 (GPI), as in step 9 of module M00004.
Step 3: D-Fructose 6-phosphate => D-Fructose 1,6-bisphosphate. ATP + D-Fructose 6-phosphate <=> ADP + D-Fructose 1,6-bisphosphate (R00756, EC 2.7.1.11). Catalysed by 6-phosphofructokinase 1: PFKP (108385546), PFKM (108403008), PFKL (108403213).
Step 4: D-Fructose 1,6-bisphosphate <=> Glycerone phosphate + D-Glyceraldehyde 3-phosphate (R01068, EC 4.1.2.13). Catalysed by fructose-bisphosphate aldolase, class I: ALDOC (108396864), ALDOB (108397383), ALDOA (108398466).
Step 5: Glycerone phosphate <=> D-Glyceraldehyde 3-phosphate. D-Glyceraldehyde 3-phosphate <=> Glycerone phosphate (R01015, EC 5.3.1.1). Catalysed by triosephosphate isomerase (TIM): TPI1 (108389830).
Step 6: D-Glyceraldehyde 3-phosphate <=> 3-Phospho-D-glyceroyl phosphate. D-Glyceraldehyde 3-phosphate + Orthophosphate + NAD+ <=> 3-Phospho-D-glyceroyl phosphate + NADH + H+ (R01061, EC 1.2.1.12). Catalysed by glyceraldehyde 3-phosphate dehydrogenase (phosphorylating): GAPDH (108387626).
Step 7: 3-Phospho-D-glyceroyl phosphate <=> 3-Phospho-D-glycerate. ATP + 3-Phospho-D-glycerate <=> ADP + 3-Phospho-D-glyceroyl phosphate (R01512, EC 2.7.2.3). Catalysed by phosphoglycerate kinase: PGK2 (108396534), PGK1 (108404779).
Step 8: 3-Phospho-D-glycerate <=> 2-Phospho-D-glycerate. 2-Phospho-D-glycerate <=> 3-Phospho-D-glycerate (R01518, EC 5.4.2.11). Catalysed by 2,3-bisphosphoglycerate-dependent phosphoglycerate mutase: PGAM1 (108399859), PGAM2 (108406235).
Step 9: 2-Phospho-D-glycerate <=> Phosphoenolpyruvate. 2-Phospho-D-glycerate <=> Phosphoenolpyruvate + H2O (R00658, EC 4.2.1.11). Catalysed by enolase 1/2/3: ENO2 (108384836), ENO3 (108395350), ENO1 (108403841); enolase 4: ENO4 (108396340).
Step 10: Phosphoenolpyruvate => Pyruvate. ATP + Pyruvate <=> ADP + Phosphoenolpyruvate (R00200, EC 2.7.1.40). Catalysed by pyruvate kinase: PKM (108396911); pyruvate kinase isozymes R/L: PKLR (108407272).

[Citrate cycle (TCA cycle, Krebs cycle) (module M00009, complete in this genome)]
Step 1: Acetyl-CoA + Oxaloacetate <=> Citrate. Citrate + CoA <=> Acetyl-CoA + H2O + Oxaloacetate (R00351, EC 2.3.3.1). Catalysed by citrate synthase: CS (108402231).
Step 2: Citrate => Isocitrate. Citrate <=> cis-Aconitate + H2O (R01325, EC 4.2.1.3). Catalysed by aconitate hydratase: ACO2 (108399628), ACO1 (108400803). Then: Isocitrate <=> cis-Aconitate + H2O (R01900, EC 4.2.1.3). Catalysed by aconitate hydratase: ACO2, ACO1. Alternatively: Citrate <=> Isocitrate (R01324, EC 4.2.1.3). Catalysed by aconitate hydratase: ACO2, ACO1.
Step 3: Isocitrate => 2-Oxoglutarate. Isocitrate + NADP+ <=> Oxalosuccinate + NADPH + H+ (R01899, EC 1.1.1.42). Catalysed by isocitrate dehydrogenase: IDH2 (108389104), IDH1 (108398905). Then: Oxalosuccinate <=> 2-Oxoglutarate + CO2 (R00268, EC 1.1.1.42). Catalysed by isocitrate dehydrogenase: IDH2, IDH1. Alternatively: Isocitrate + NADP+ <=> 2-Oxoglutarate + CO2 + NADPH + H+ (R00267, EC 1.1.1.42). Catalysed by isocitrate dehydrogenase: IDH2, IDH1. Alternatively: Isocitrate + NAD+ <=> 2-Oxoglutarate + CO2 + NADH + H+ (R00709, EC 1.1.1.41). Catalysed by isocitrate dehydrogenase (NAD+): IDH3B (108385326), IDH3A (108397412), IDH3G (108402409).
Step 4: 2-Oxoglutarate + Enzyme N6-(lipoyl)lysine => [Dihydrolipoyllysine-residue succinyltransferase] S-succinyldihydrolipoyllysine. 2-Oxoglutarate + Thiamin diphosphate <=> 3-Carboxy-1-hydroxypropyl-ThPP + CO2 (R00621, EC 1.2.4.2). Catalysed by 2-oxoglutarate dehydrogenase E1 component: OGDHL (108399067), OGDH (108404365). Then: 3-Carboxy-1-hydroxypropyl-ThPP + Enzyme N6-(lipoyl)lysine <=> [Dihydrolipoyllysine-residue succinyltransferase] S-succinyldihydrolipoyllysine + Thiamin diphosphate (R03316, EC 1.2.4.2). Catalysed by 2-oxoglutarate dehydrogenase E1 component: OGDHL, OGDH. Alternatively: 2-Oxoglutarate + Enzyme N6-(lipoyl)lysine <=> [Dihydrolipoyllysine-residue succinyltransferase] S-succinyldihydrolipoyllysine + CO2 (R01700, EC 1.2.4.2). Catalysed by 2-oxoglutarate dehydrogenase E1 component: OGDHL, OGDH.
Step 5: [Dihydrolipoyllysine-residue succinyltransferase] S-succinyldihydrolipoyllysine => Succinyl-CoA + Enzyme N6-(dihydrolipoyl)lysine. Succinyl-CoA + Enzyme N6-(dihydrolipoyl)lysine <=> CoA + [Dihydrolipoyllysine-residue succinyltransferase] S-succinyldihydrolipoyllysine (R02570, EC 2.3.1.61). Catalysed by 2-oxoglutarate dehydrogenase E2 component (dihydrolipoamide succinyltransferase): DLST (108383444).
Step 6: Enzyme N6-(dihydrolipoyl)lysine => Enzyme N6-(lipoyl)lysine. Enzyme N6-(dihydrolipoyl)lysine + NAD+ <=> Enzyme N6-(lipoyl)lysine + NADH + H+ (R07618, EC 1.8.1.4). Catalysed by dihydrolipoyl dehydrogenase: DLD (108398223).
Step 7: Succinyl-CoA <=> Succinate. GTP + Succinate + CoA <=> GDP + Orthophosphate + Succinyl-CoA (R00432, EC 6.2.1.4). Catalysed by succinyl-CoA synthetase alpha subunit: SUCLG1 (108384351); succinyl-CoA synthetase beta subunit: SUCLG2 (108405862), SUCLA2 (108406270). Alternatively: ITP + Succinate + CoA <=> IDP + Orthophosphate + Succinyl-CoA (R00727, EC 6.2.1.4). Catalysed by succinyl-CoA synthetase alpha subunit: SUCLG1; succinyl-CoA synthetase beta subunit: SUCLG2, SUCLA2.
Step 8: Succinate <=> Fumarate. Quinone + Succinate <=> Hydroquinone + Fumarate (R02164, EC 1.3.5.1). Catalysed by succinate dehydrogenase (ubiquinone) flavoprotein subunit: SDHA (108399099); succinate dehydrogenase (ubiquinone) iron-sulfur subunit: SDHB (108393901); succinate dehydrogenase (ubiquinone) cytochrome b560 subunit: SDHC (108408255); succinate dehydrogenase (ubiquinone) membrane anchor subunit: SDHD (108401545).
Step 9: Fumarate <=> (S)-Malate. (S)-Malate <=> Fumarate + H2O (R01082, EC 4.2.1.2). Catalysed by fumarate hydratase, class II: FH (108386977).
Step 10: (S)-Malate <=> Oxaloacetate. (S)-Malate + NAD+ <=> Oxaloacetate + NADH + H+ (R00342, EC 1.1.1.37). Catalysed by malate dehydrogenase: MDH1 (108402755); malate dehydrogenase: MDH2 (108393301).

[Glycine cleavage system (module M00621, complete in this genome)]
Step 1: Glycine + Lipoylprotein <=> [Protein]-S8-aminomethyldihydrolipoyllysine + CO2 (R03425, EC 1.4.4.2). Catalysed by glycine cleavage system P protein (glycine dehydrogenase): GLDC (108385177).
Step 2: [Protein]-S8-aminomethyldihydrolipoyllysine + Tetrahydrofolate <=> Dihydrolipoylprotein + 5,10-Methylenetetrahydrofolate + Ammonia (R04125, EC 2.1.2.10). Catalysed by glycine cleavage system T protein (aminomethyltransferase): AMT (108383243).
Step 3: Dihydrolipoylprotein => Lipoylprotein. Dihydrolipoylprotein + NAD+ <=> Lipoylprotein + NADH + H+ (R03815, EC 1.8.1.4). Catalysed by dihydrolipoyl dehydrogenase: DLD.
Step 4: From the substrate of step 2: Glycine + Tetrahydrofolate => Ammonia + 5,10-Methylenetetrahydrofolate. Glycine + Tetrahydrofolate + NAD+ <=> 5,10-Methylenetetrahydrofolate + Ammonia + CO2 + NADH + H+ (R01221, EC 1.4.1.27). Catalysed by glycine cleavage system P protein (glycine dehydrogenase): GLDC; dihydrolipoyl dehydrogenase: DLD; glycine cleavage system T protein (aminomethyltransferase): AMT; glycine cleavage system H protein: 108389761, GCSH (108396471), 118970586.

[Serine biosynthesis, glycerate-3P => serine (module M00020, complete in this genome)]
Step 1: 3-Phospho-D-glycerate => 3-Phosphonooxypyruvate. 3-Phospho-D-glycerate + NAD+ <=> 3-Phosphonooxypyruvate + NADH + H+ (R01513, EC 1.1.1.95). Catalysed by D-3-phosphoglycerate dehydrogenase / 2-oxoglutarate reductase: PHGDH (108390797).
Step 2: 3-Phosphonooxypyruvate => O-Phospho-L-serine. O-Phospho-L-serine + 2-Oxoglutarate <=> 3-Phosphonooxypyruvate + L-Glutamate (R04173, EC 2.6.1.52). Catalysed by phosphoserine aminotransferase: PSAT1 (108395658).
Step 3: O-Phospho-L-serine => L-Serine. O-Phospho-L-serine + H2O <=> L-Serine + Orthophosphate (R00582, EC 3.1.3.3). Catalysed by phosphoserine phosphatase: PSPH (108405613).

[Propanoyl-CoA metabolism, propanoyl-CoA => succinyl-CoA (module M00741, complete in this genome)]
Step 1: Propanoyl-CoA => (S)-Methylmalonyl-CoA. ATP + Propanoyl-CoA + HCO3- <=> ADP + Orthophosphate + (S)-Methylmalonyl-CoA (R01859, EC 6.4.1.3). Catalysed by propionyl-CoA carboxylase alpha subunit: PCCA (108410218); propionyl-CoA carboxylase beta subunit: PCCB (108389987).
Step 2: (S)-Methylmalonyl-CoA => (R)-Methylmalonyl-CoA. (R)-Methylmalonyl-CoA <=> (S)-Methylmalonyl-CoA (R02765, EC 5.1.99.1). Catalysed by methylmalonyl-CoA/ethylmalonyl-CoA epimerase: MCEE (108396842).
Step 3: (R)-Methylmalonyl-CoA <=> Succinyl-CoA (R00833, EC 5.4.99.2). Catalysed by methylmalonyl-CoA mutase: MMUT (108383981).

[Reductive pentose phosphate cycle (Calvin cycle) (module M00165, partly present)]
Step 1: CO2 + D-Ribulose 1,5-bisphosphate => 3-Phospho-D-glycerate. Reaction R00024. No gene is listed for this step.
Step 2: 3-Phospho-D-glycerate <=> 3-Phospho-D-glyceroyl phosphate. Reaction R01512 (PGK2, PGK1), as in step 7 of module M00001.
Step 3: 3-Phospho-D-glyceroyl phosphate <=> D-Glyceraldehyde 3-phosphate. Reaction R01061 (GAPDH), as in step 6 of module M00001.
Step 4: D-Glyceraldehyde 3-phosphate <=> Glycerone phosphate. Reaction R01015 (TPI1), as in step 5 of module M00001.
Step 5: D-Glyceraldehyde 3-phosphate + Glycerone phosphate <=> D-Fructose 1,6-bisphosphate. Reaction R01068 (ALDOC, ALDOB, ALDOA), as in step 4 of module M00001.
Step 6: D-Fructose 1,6-bisphosphate => D-Fructose 6-phosphate. D-Fructose 1,6-bisphosphate + H2O <=> D-Fructose 6-phosphate + Orthophosphate (R00762, EC 3.1.3.11). Catalysed by fructose-1,6-bisphosphatase I: FBP2 (108393437), FBP1 (108393438).
Step 7: D-Fructose 6-phosphate + D-Glyceraldehyde 3-phosphate <=> D-Erythrose 4-phosphate + D-Xylulose 5-phosphate. Reaction R01067 (TKT), as in step 8 of module M00004.
Step 8: D-Erythrose 4-phosphate + Glycerone phosphate => Sedoheptulose 1,7-bisphosphate. Sedoheptulose 1,7-bisphosphate <=> Glycerone phosphate + D-Erythrose 4-phosphate (R01829, EC 4.1.2.13). Catalysed by fructose-bisphosphate aldolase, class I: ALDOC, ALDOB, ALDOA.
Step 9: From the product of step 7: D-Erythrose 4-phosphate + D-Fructose 6-phosphate <=> Sedoheptulose 7-phosphate + D-Glyceraldehyde 3-phosphate. Reaction R08575 (TALDO1), as in step 7 of module M00004.
Step 10: From the product of step 8: Sedoheptulose 1,7-bisphosphate => Sedoheptulose 7-phosphate. Reaction R01845. No gene is listed for this step.
Step 11: Sedoheptulose 7-phosphate + D-Glyceraldehyde 3-phosphate <=> D-Ribose 5-phosphate + D-Xylulose 5-phosphate. Reaction R01641 (TKT), as in step 6 of module M00004.
Step 12: D-Ribose 5-phosphate <=> D-Ribulose 5-phosphate. Reaction R01056 (RPIA), as in step 5 of module M00004.
Step 13: From the product of step 11: D-Xylulose 5-phosphate <=> D-Ribulose 5-phosphate. Reaction R01529 (RPE), as in step 4 of module M00004.
Step 14: D-Ribulose 5-phosphate => D-Ribulose 1,5-bisphosphate. Reaction R01523. No gene is listed for this step.

[Photorespiration (module M00532, partly present)]
Step 1: D-Ribulose 1,5-bisphosphate => 2-Phosphoglycolate + 3-Phospho-D-glycerate. Reaction R03140. No gene is listed for this step.
Step 2: 2-Phosphoglycolate => Glycolate. 2-Phosphoglycolate + H2O <=> Glycolate + Orthophosphate (R01334, EC 3.1.3.18). Catalysed by phosphoglycolate phosphatase: PGP (108406991).
Step 3: Glycolate + Oxygen <=> Glyoxylate + Hydrogen peroxide (R00475, EC 1.1.3.15). Catalysed by (S)-2-hydroxy-acid oxidase: HAO1 (108389694), HAO2 (108390799).
Step 4: Hydrogen peroxide => Oxygen. 2 Hydrogen peroxide <=> Oxygen + 2 H2O (R00009, EC 1.11.1.6). Catalysed by catalase: CAT (108384913).
Step 5: From the product of step 3: Glyoxylate + L-Glutamate => 2-Oxoglutarate + Glycine. Glycine + 2-Oxoglutarate <=> Glyoxylate + L-Glutamate (R00372, EC 2.6.1.44). Catalysed by alanine-glyoxylate transaminase / (R)-3-amino-2-methylpropionate-pyruvate transaminase: AGXT2 (108405850); alanine-glyoxylate transaminase / serine-glyoxylate transaminase / serine-pyruvate transaminase: AGXT (108399793).
- Alternative to step 5: Glyoxylate => Glycine. L-Alanine + Glyoxylate <=> Pyruvate + Glycine (R00369, EC 2.6.1.44). Catalysed by alanine-glyoxylate transaminase / (R)-3-amino-2-methylpropionate-pyruvate transaminase: AGXT2; alanine-glyoxylate transaminase / serine-glyoxylate transaminase / serine-pyruvate transaminase: AGXT.
Step 6: Glycine => L-Serine. 5,10-Methylenetetrahydrofolate + Glycine + H2O <=> Tetrahydrofolate + L-Serine (R00945, EC 2.1.2.1). Catalysed by glycine hydroxymethyltransferase: SHMT2 (108385826), SHMT1 (108395479).
Step 7: L-Serine + Glyoxylate <=> Hydroxypyruvate + Glycine (R00588, EC 2.6.1.45). Catalysed by alanine-glyoxylate transaminase / serine-glyoxylate transaminase / serine-pyruvate transaminase: AGXT.
Step 8: Hydroxypyruvate => D-Glycerate. Reaction R01388 or R01392. No gene is listed for this step.
Step 9: D-Glycerate => 3-Phospho-D-glycerate. Reaction R01514. No gene is listed for this step.
Step 10: From the product of step 7: Glycine => Ammonia. Reaction R01221 (GLDC, DLD, AMT, 108389761, GCSH, 118970586), as in step 4 of module M00621.

[Malonate semialdehyde pathway, propanoyl-CoA => acetyl-CoA (module M00013, partly present)]
Step 1: Propanoyl-CoA => Propenoyl-CoA. Electron-transferring flavoprotein + Propanoyl-CoA <=> Reduced electron-transferring flavoprotein + Propenoyl-CoA (R04432, EC 1.3.8.1). Catalysed by butyryl-CoA dehydrogenase: ACADS (108397688). Alternatively: Propanoyl-CoA + Oxygen <=> Propenoyl-CoA + Hydrogen peroxide (R12356, EC 1.3.3.6). Catalysed by acyl-CoA oxidase: ACOX3 (108403833), ACOX1 (108406048).
Step 2: Propenoyl-CoA => 3-Hydroxypropionyl-CoA. 3-Hydroxypropionyl-CoA <=> Propenoyl-CoA + H2O (R03045, EC 4.2.1.17). Catalysed by enoyl-CoA hydratase: ECHS1 (108395404).
Step 3: 3-Hydroxypropionyl-CoA => 3-Hydroxypropanoate. 3-Hydroxypropanoate + CoA <=> 3-Hydroxypropionyl-CoA + H2O (R03158, EC 3.1.2.4). Catalysed by 3-hydroxyisobutyryl-CoA hydrolase: HIBCH (108387883).
Step 4: 3-Hydroxypropanoate => 3-Oxopropanoate. Reaction R01608. No gene is listed for this step.
Step 5: 3-Oxopropanoate => Acetyl-CoA. 3-Oxopropanoate + CoA + NAD+ <=> Acetyl-CoA + CO2 + NADH + H+ (R00705, EC 1.2.1.18, 1.2.1.27). Catalysed by malonate-semialdehyde dehydrogenase (acetylating) / methylmalonate-semialdehyde dehydrogenase: ALDH6A1 (108385174). Alternatively: 3-Oxopropanoate + CoA + NADP+ <=> Acetyl-CoA + CO2 + NADPH + H+ (R00706, EC 1.2.1.18). Catalysed by malonate-semialdehyde dehydrogenase (acetylating) / methylmalonate-semialdehyde dehydrogenase: ALDH6A1.

[C4-dicarboxylic acid cycle, NAD - malic enzyme type (module M00171, partly present)]
Step 1: Phosphoenolpyruvate => Oxaloacetate. Reaction R00345. No gene is listed for this step.
Step 2: Oxaloacetate <=> L-Aspartate. L-Aspartate + 2-Oxoglutarate <=> Oxaloacetate + L-Glutamate (R00355, EC 2.6.1.1). Catalysed by aspartate aminotransferase, cytoplasmic: GOT1L1 (108409138), GOT1 (108410283); aspartate aminotransferase, mitochondrial: GOT2 (108390314).
Step 3: L-Aspartate <=> Oxaloacetate. Reaction R00355 (GOT1L1, GOT1, GOT2), as in step 2 of module M00171.
Step 4: Oxaloacetate <=> (S)-Malate. Reaction R00342 (MDH1, MDH2), as in step 10 of module M00009.
Step 5: (S)-Malate <=> Pyruvate. (S)-Malate + NAD+ <=> Pyruvate + CO2 + NADH + H+ (R00214, EC 1.1.1.38). Catalysed by malate dehydrogenase (oxaloacetate-decarboxylating): ME2 (108384807).
Step 6: Pyruvate <=> L-Alanine. L-Alanine + 2-Oxoglutarate <=> Pyruvate + L-Glutamate (R00258, EC 2.6.1.2). Catalysed by alanine transaminase: GPT (108401622), GPT2 (108402472).
Step 7: L-Alanine <=> Pyruvate. Reaction R00258 (GPT, GPT2), as in step 6 of module M00171.
Step 8: Pyruvate => Phosphoenolpyruvate. Reaction R00206. No gene is listed for this step.

[Further reactions]
- Crotonoyl-CoA <=> (S)-3-Hydroxybutanoyl-CoA. (S)-3-Hydroxybutanoyl-CoA <=> Crotonoyl-CoA + H2O (R03026, EC 4.2.1.17). Catalysed by enoyl-CoA hydratase: ECHS1.
- Acetoacetyl-CoA <=> Acetyl-CoA. 2 Acetyl-CoA <=> CoA + Acetoacetyl-CoA (R00238, EC 2.3.1.9). Catalysed by acetyl-CoA C-acetyltransferase: ACAT1 (108388483), ACAT2 (108400571).
- (2S)-Ethylmalonyl-CoA <=> (2R)-Ethylmalonyl-CoA (R09979, EC 5.1.99.1). Catalysed by methylmalonyl-CoA/ethylmalonyl-CoA epimerase: MCEE.
- Pyruvate => Oxaloacetate. ATP + Pyruvate + HCO3- <=> ADP + Orthophosphate + Oxaloacetate (R00344, EC 6.4.1.1). Catalysed by pyruvate carboxylase: PC (108399818).
- D-Glycerate => 2-Phospho-D-glycerate. D-Glycerate + ATP <=> 2-Phospho-D-glycerate + ADP (R08572, EC 2.7.1.165). Catalysed by glycerate 2-kinase: GLYCTK (108404426).
- Acetate => Acetyl-CoA. ATP + Acetate + CoA <=> AMP + Diphosphate + Acetyl-CoA (R00235, EC 6.2.1.1). Catalysed by acetyl-CoA synthetase: ACSS1 (108390440), ACSS2 (108391254).
- Glycerone => Glycerone phosphate. ATP + Glycerone <=> ADP + Glycerone phosphate (R01011, EC 2.7.1.29). Catalysed by triose/dihydroxyacetone kinase / FAD-AMP lyase (cyclizing): TKFC (108392383).
- (S)-Malate <=> Pyruvate + CO2. (S)-Malate + NADP+ <=> Pyruvate + CO2 + NADPH + H+ (R00216, EC 1.1.1.40). Catalysed by malate dehydrogenase (oxaloacetate-decarboxylating)(NADP+): ME3 (108390213), ME1 (108399057).
- D-Ribose 5-phosphate <=> 5-Phospho-alpha-D-ribose 1-diphosphate. ATP + D-Ribose 5-phosphate <=> AMP + 5-Phospho-alpha-D-ribose 1-diphosphate (R01049, EC 2.7.6.1). Catalysed by ribose-phosphate pyrophosphokinase: PRPS1 (108395171), PRPS2 (108397209), PRPS1L1 (108400850).
- 2-Oxoglutarate <=> L-Glutamate. L-Glutamate + NADP+ + H2O <=> 2-Oxoglutarate + Ammonia + NADPH + H+ (R00248, EC 1.4.1.3). Catalysed by glutamate dehydrogenase (NAD(P)+): GLUD1 (108409233).
- Pyruvate => Acetyl-CoA. Pyruvate + CoA + NAD+ <=> Acetyl-CoA + CO2 + NADH + H+ (R00209, EC 1.2.1.104). Catalysed by pyruvate dehydrogenase E1 component subunit alpha: PDHA1 (108400925), PDHA2 (108401242), 108404130; pyruvate dehydrogenase E1 component subunit beta: PDHB (108394911); dihydrolipoyl dehydrogenase: DLD; pyruvate dehydrogenase E2 component (dihydrolipoyllysine-residue acetyltransferase): DLAT (108396510).
- Butanoyl-CoA => Crotonoyl-CoA. Butanoyl-CoA + FAD <=> FADH2 + Crotonoyl-CoA (R01175, EC 1.3.3.6, 1.3.8.1). Catalysed by acyl-CoA oxidase: ACOX3, ACOX1; butyryl-CoA dehydrogenase: ACADS.
- 2-Oxoglutarate => Succinyl-CoA. 2-Oxoglutarate + CoA + NAD+ <=> Succinyl-CoA + CO2 + NADH + H+ (R08549, EC 1.2.1.105). Catalysed by 2-oxoglutarate dehydrogenase E1 component: OGDHL, OGDH; dihydrolipoyl dehydrogenase: DLD; 2-oxoglutarate dehydrogenase E2 component (dihydrolipoamide succinyltransferase): DLST.
- alpha-D-Glucose 6-phosphate <=> beta-D-Fructose 6-phosphate (R02740, EC 5.3.1.9). Catalysed by glucose-6-phosphate isomerase: GPI.
- L-Serine => Ammonia + Pyruvate. L-Serine <=> Pyruvate + Ammonia (R00220, EC 4.3.1.17, 4.3.1.19). Catalysed by L-serine/L-threonine ammonia-lyase: SDSL (108386934), SDS (108386936).
- Ammonia => Carbamoyl phosphate. 2 ATP + Ammonia + CO2 + H2O <=> 2 ADP + Orthophosphate + Carbamoyl phosphate (R00149, EC 6.3.4.16). Catalysed by carbamoyl-phosphate synthase (ammonia): CPS1 (108396990).
- D-Gluconic acid => 6-Phospho-D-gluconate. ATP + D-Gluconic acid <=> ADP + 6-Phospho-D-gluconate (R01737, EC 2.7.1.12). Catalysed by gluconokinase: IDNK (108408305).
- Formaldehyde => Formate. S-Formylglutathione + H2O <=> Formate + Glutathione (R00527, EC 3.1.2.12). Catalysed by S-formylglutathione hydrolase: 108396696, ESD (108400857).
- Formaldehyde => Formate. S-(Hydroxymethyl)glutathione + NAD+ <=> S-Formylglutathione + NADH + H+ (R06983, EC 1.1.1.284). Catalysed by S-(hydroxymethyl)glutathione dehydrogenase / alcohol dehydrogenase: 108405575, 108408943.
- D-Glucono-1,5-lactone => D-Gluconic acid. D-Glucono-1,5-lactone + H2O <=> D-Gluconic acid (R01519, EC 3.1.1.17). Catalysed by gluconolactonase: RGN (108398837).

[Modules complete in this genome]
- Serine biosynthesis, glycerate-3P => serine (M00020)
- Citrate cycle, first carbon oxidation, oxaloacetate => 2-oxoglutarate (M00010)
- Citrate cycle, second carbon oxidation, 2-oxoglutarate => oxaloacetate (M00011)
- Glycolysis, core module involving three-carbon compounds (M00002)
- Pentose phosphate pathway (Pentose phosphate cycle) (M00004)
- PRPP biosynthesis, ribose-5P => PRPP (M00005)
- Pentose phosphate pathway, oxidative phase, glucose-6P => ribulose-5P (M00006)
- Glycolysis (Embden-Meyerhof pathway), glucose => pyruvate (M00001)
- Pentose phosphate pathway, non-oxidative phase, fructose-6P => ribose-5P (M00007)
- Citrate cycle (TCA cycle, Krebs cycle) (M00009)
- Propanoyl-CoA metabolism, propanoyl-CoA => succinyl-CoA (M00741)
- Glycine cleavage system (M00621)
- Pyruvate oxidation, pyruvate => acetyl-CoA (M00307)
